BiGGr 562_28744: Pentose Phosphate Pathway
Organism: Escherichia coli (genome 562.28744)
12 reactions and 13 genes.
The model file names no subsystems; reactions are grouped by the subsystem or pathway that their identifiers have in BiGG, VMH, KEGG or MetaCyc, so a group may be only a fragment of its pathway.

- D-glucopyranose 6-phosphate(2-) + NADP(3-) <-> 6-O-phosphonato-D-glucono-1,5-lactone(2-) + hydron + NADPH(4-) in the cytosol. glucose 6-phosphate dehydrogenase (EC 1.1.1.363, 1.1.1.49), encoded by BEBKPJDD_02052. Rhea 15841.
- 6-O-phosphonato-D-glucono-1,5-lactone(2-) + H2O -> 6-phosphonatooxy-D-gluconate + hydron in the cytosol. 6-phosphogluconolactonase (EC 3.1.1.31), encoded by BEBKPJDD_03568. Rhea 12556.
- 6-phosphonatooxy-D-gluconate -> 2-dehydro-3-deoxy-6-phosphonato-D-gluconate(3-) + H2O in the cytosol. 6-phosphogluconate dehydratase (EC 4.2.1.12), encoded by BEBKPJDD_02053. Rhea 17277.
- 2-dehydro-3-deoxy-6-phosphonato-D-gluconate(3-) -> glyceraldehyde 3-phosphate(2-) + pyruvate in the cytosol. 2-dehydro-3-deoxy-phosphogluconate aldolase (EC 4.1.2.14, 4.1.2.55), encoded by BEBKPJDD_02054.
- glyceraldehyde 3-phosphate(2-) + sedoheptulose 7-phosphate(2-) <-> D-erythrose 4-phosphate(2-) + beta-D-fructofuranose 6-phosphate(2-) in the cytosol. transaldolase (EC 2.2.1.2), encoded by BEBKPJDD_04328 or BEBKPJDD_01225.
- sedoheptulose 1,7-bisphosphate(4-) <-> glycerone phosphate(2-) + D-erythrose 4-phosphate(2-) in the cytosol. Sedoheptulose 1,7-bisphosphate D-glyceraldehyde-3-phosphate-lyase (EC 4.1.2, 4.1.2.13), encoded by BEBKPJDD_00617. Rhea 30167.
- D-erythrose 4-phosphate(2-) + D-xylulose 5-phosphate(2-) <-> beta-D-fructofuranose 6-phosphate(2-) + glyceraldehyde 3-phosphate(2-) in the cytosol. transketolase (EC 2.2.1.1), encoded by BEBKPJDD_00603 or BEBKPJDD_01224.
- D-ribofuranose 5-phosphate(2-) + D-xylulose 5-phosphate(2-) <-> glyceraldehyde 3-phosphate(2-) + sedoheptulose 7-phosphate(2-) in the cytosol. transketolase (EC 2.2.1.1), encoded by BEBKPJDD_00603 or BEBKPJDD_01224.
- ATP(4-) + sedoheptulose 7-phosphate(2-) -> ADP(3-) + hydron + sedoheptulose 1,7-bisphosphate(4-) in the cytosol. phosphofructokinase (s7p) (EC 2.7.1, 2.7.1.11), encoded by BEBKPJDD_04891. Rhea 31443.
- 6-phosphonatooxy-D-gluconate + NADP(3-) -> CO2 + NADPH(4-) + D-ribulose 5-phosphate(2-) in the cytosol. phosphogluconate dehydrogenase (EC 1.1.1.351, 1.1.1.44), encoded by BEBKPJDD_01791. Rhea 10116.
- D-ribulose 5-phosphate(2-) <-> D-xylulose 5-phosphate(2-) in the cytosol. ribulose 5-phosphate 3-epimerase (EC 5.1.3.1), encoded by BEBKPJDD_00068. Rhea 13677.
- D-ribofuranose 5-phosphate(2-) <-> D-ribulose 5-phosphate(2-) in the cytosol. ribose-5-phosphate isomerase (EC 5.3.1.6), encoded by BEBKPJDD_00628.